One subsystem of SRR9220606.asm1 (Gibbons-Lab/2021_microbiome_course_data), a genome-scale metabolic model of an organism or community that the file does not name: 110 reactions and 119 genes.
The model file names no subsystems; reactions are grouped by the subsystem or pathway that their identifiers have in BiGG, VMH, KEGG or MetaCyc, so a group may be only a fragment of its pathway.

1. Arsenate reductase, EC 1.20.4.1
   Arsenate + 2 Reduced glutathione + 2 H+ → Arsenite + Oxidized glutathione + H2O  (cytosol)
   Genes: k141_193_17 or k141_575_3

2. Calcium (Ca+2) transport out via proton antiport (periplasm)
   Calcium [cytosol] + H+ [periplasm] → Calcium [periplasm] + H+ [cytosol]
   Genes: k141_449_16

3. Calcium / sodium antiporter (1:1)
   Calcium [cytosol] + Sodium [periplasm] ⇌ Calcium [periplasm] + Sodium [cytosol]
   Genes: k141_602_95

4. Coprogen(Fe(III)) reductase
   2 Coprogen + FADH2 → 2 Coprogen unloaded (no Fe(III)) + FAD + 2 Fe2+ + 2 H+  (cytosol)

5. Coprogen unloaded secretion
   Coprogen unloaded (no Fe(III)) [cytosol] + H+ [periplasm] → Coprogen unloaded (no Fe(III)) [periplasm] + H+ [cytosol]

6. Coprogen unloaded secretion (extracellular)
   Coprogen unloaded (no Fe(III)) [periplasm] + H+ [periplasm] → Coprogen unloaded (no Fe(III)) [extracellular space] + H+ [cytosol]

7. Iron (Fe+2) transport out via proton antiport (periplasm)
   Fe2+ [cytosol] + H+ [periplasm] → Fe2+ [periplasm] + H+ [cytosol]
   Genes: k141_247_41

8. Iron (II) transport via ABC system (periplasm)
   ATP [cytosol] + Fe2+ [periplasm] + H2O [cytosol] → ADP [cytosol] + Fe2+ [cytosol] + H+ [cytosol] + Phosphate [cytosol]
   Genes: k141_249_85 or (k141_576_2 and k141_576_3 and k141_576_4 and k141_576_5)

9. Iron (II) transport in via proton symport (periplasm)
   Fe2+ [periplasm] + H+ [periplasm] → Fe2+ [cytosol] + H+ [cytosol]
   Genes: k141_949_48

10. Iron (+2) transport in via permease (no H+)
   Fe2+ [periplasm] → Fe2+ [cytosol]
   Genes: k141_1067_17

11. Ferroxidase, EC 1.16.3.1
   4 Fe2+ + 4 H+ + O2 → 4 Iron (Fe3+) + 2 H2O  (periplasm)
   Genes: k141_31_5 or k141_335_44 or k141_345_75

12. Iron (III) transport via ABC system (periplasm to cytoplasm), EC 3.6.3.30
   ATP [cytosol] + Iron (Fe3+) [periplasm] + H2O [cytosol] → ADP [cytosol] + Iron (Fe3+) [cytosol] + H+ [cytosol] + Phosphate [cytosol]
   Genes: k141_576_108 or (k141_345_132 and k141_576_108)

13. Cuprous Oxidase (Cu+1), EC 1.16.3
   4 Cu+ + 4 H+ + O2 → 4 Copper + 2 H2O  (periplasm)
   Genes: k141_345_75

14. Copper transport in via permease (no H+)
   Copper [periplasm] → Copper [cytosol]
   Genes: k141_1067_17

15. Copper (Cu+2) ABC transporter (periplasm), EC 3.6.3.4
   ATP [cytosol] + Copper [cytosol] + H2O [cytosol] → ADP [cytosol] + Copper [periplasm] + H+ [cytosol] + Phosphate [cytosol]
   Genes: k141_249_36 or k141_576_148

16. Cyanide sulfurtransferase (periplasmic), EC 2.8.1.1
   Hydrogen cyanide + Thiosulfate → H+ + Sulfite + Thiocyanate  (periplasm)
   Genes: k141_814_211

17. 23dhbsz3  Fe III import
   2-3-dihydroxybenzoylserine trimer-Fe-III [extracellular space] + H+ [periplasm] → 2-3-dihydroxybenzoylserine trimer-Fe-III [periplasm] + H+ [cytosol]
   Genes: (k141_449_58 and k141_449_60 and k141_534_21 and k141_534_22) or (k141_449_58 and k141_534_21 and k141_534_22 and k141_770_30) or (k141_449_58 and k141_534_21 and k141_534_22 and k141_949_310)

18. 23dhbsz3 Fe III transport via ABC system periplasm
   ATP [cytosol] + 2-3-dihydroxybenzoylserine trimer-Fe-III [periplasm] + H2O [cytosol] → ADP [cytosol] + 2-3-dihydroxybenzoylserine trimer-Fe-III [cytosol] + H+ [cytosol] + Phosphate [cytosol]
   Genes: k141_770_34 and k141_770_35 and k141_770_36 and k141_770_38

19. Fe(III)-(2,3-dihydroxybenzoylserine)3 reductase via NADPH
   2 2-3-dihydroxybenzoylserine trimer-Fe-III + NADPH → 2 2-3-dihydroxybenzoylserine trimer + 2 Fe2+ + 3 H+ + NADP+  (cytosol)
   Genes: k141_1067_90

20. 23DHBS polymer hydrolase
   2-3-dihydroxybenzoylserine trimer + H2O → 2-3-dihydroxybenzoylserine dimer + 2,3-dihydroxybenzoylserine + H+  (cytosol)
   Genes: k141_770_31

21. 23DHBS polymer hydrolase
   2-3-dihydroxybenzoylserine dimer + H2O → 2 2,3-dihydroxybenzoylserine + H+  (cytosol)
   Genes: k141_770_31

22. Fe3dhbzs3 Fe III reduction and offloading
   FADH2 + 2 2-3-dihydroxybenzoylserine trimer-Fe-III → 2 2-3-dihydroxybenzoylserine trimer + FAD + 2 Fe2+ + 4 H+  (cytosol)
   Genes: k141_770_31

23. Fe3dhbzs3 Fe III reduction and offloading
   2 2-3-dihydroxybenzoylserine trimer-Fe-III + Reduced FMN → 2 2-3-dihydroxybenzoylserine trimer + 2 Fe2+ + FMN C17H19N4O9P + 4 H+  (cytosol)
   Genes: k141_770_31

24. Fe3dhbzs3 Fe III reduction and offloading
   2 2-3-dihydroxybenzoylserine trimer-Fe-III + Reduced riboflavin → 2 2-3-dihydroxybenzoylserine trimer + 2 Fe2+ + 4 H+ + Riboflavin C17H20N4O6  (cytosol)
   Genes: k141_770_31

25. FMNH2-dependent monooxygenase, EC 1.14.14.5
   Reduced FMN + Isethionic acid + O2 → FMN C17H19N4O9P + Glycolaldehyde + H2O + H+ + Sulfite  (cytosol)
   Genes: k141_61_58 or k141_965_51

26. FMNH2-dependent monooxygenase (methanesulfonate), EC 1.14.14.34, 1.14.14.5
   Reduced FMN + Methanesulfonate + O2 → Formaldehyde + FMN C17H19N4O9P + H2O + H+ + Sulfite  (cytosol)
   Genes: k141_965_51

27. FMNH2-dependent monooxygenase (ethanesulfonate)
   Ethanesulfonate + Reduced FMN + O2 → Acetaldehyde + FMN C17H19N4O9P + H2O + H+ + Sulfite  (cytosol)
   Genes: k141_965_51

28. FMNH2-dependent monooxygenase (butanesulfonate), EC 1.14.14.5
   Butanesulfonate + Reduced FMN + O2 → Butanal + FMN C17H19N4O9P + H2O + H+ + Sulfite  (cytosol)
   Genes: k141_965_51

29. FMNH2-dependent monooxygenase (sulfoacetate)
   Reduced FMN + O2 + Sulfoacetate → FMN C17H19N4O9P + Glyoxylate + H2O + H+ + Sulfite  (cytosol)
   Genes: k141_965_51

30. Ferric-dicitrate reductase via nadph
   2 Fe(III)dicitrate + NADPH → 4 Citrate + 2 Fe2+ + H+ + NADP+  (cytosol)
   Genes: k141_1067_90

31. Iron transport from ferric-dicitrate via ABC system (periplasm)
   ATP [cytosol] + Fe(III)dicitrate [periplasm] + H2O [cytosol] → ADP [cytosol] + 2 Citrate [cytosol] + Iron (Fe3+) [cytosol] + H+ [cytosol] + Phosphate [cytosol]
   Genes: k141_345_48 or (k141_770_34 and k141_814_261) or (k141_345_46 and k141_345_47 and k141_345_48) or (k141_965_20 and k141_965_21 and k141_965_22)

32. Ferric 2,3-dihydroxybenzoylserine transport via ABC system (periplasm)
   ATP [cytosol] + Ferric 2,3-dihydroxybenzoylserine [periplasm] + H2O [cytosol] → ADP [cytosol] + Ferric 2,3-dihydroxybenzoylserine [cytosol] + H+ [cytosol] + Phosphate [cytosol]
   Genes: k141_770_34 and k141_770_35 and k141_770_36 and k141_770_38

33. Release of Fe(III) from ferric 2,3-dihydroxybenzoylserine
   Ferric 2,3-dihydroxybenzoylserine → 2,3-dihydroxybenzoylserine + Iron (Fe3+)  (cytosol)

34. Ferric-dicitrate transport via ABC system (periplasm)
   ATP [cytosol] + Fe(III)hydroxamate [periplasm] + H2O [cytosol] → ADP [cytosol] + Fe(III)hydroxamate [cytosol] + H+ [cytosol] + Phosphate [cytosol]
   Genes: k141_345_46 and k141_345_47 and k141_345_48

35. Fe(III)hydroxamate reductase
   2 Fe(III)hydroxamate + Reduced riboflavin → 2 Fe2+ + 2 Fe(III)hydoxamate, unloaded + 2 H+ + Riboflavin C17H20N4O6  (cytosol)

36. Fe(III)hydroxamate unloaded secretion
   Fe(III)hydoxamate, unloaded [cytosol] + H+ [periplasm] → Fe(III)hydoxamate, unloaded [periplasm] + H+ [cytosol]

37. Fe(III)hydroxamate unloaded secretion (extracellular)
   Fe(III)hydoxamate, unloaded [periplasm] + H+ [periplasm] → Fe(III)hydoxamate, unloaded [extracellular space] + H+ [cytosol]

38. Fe-enterobactin transport via ABC system (periplasm), EC 3.6.3.34
   ATP [cytosol] + Fe-enterobactin [periplasm] + H2O [cytosol] → ADP [cytosol] + Fe-enterobactin [cytosol] + H+ [cytosol] + Phosphate [cytosol]
   Genes: k141_770_34 and k141_770_35 and k141_770_36 and k141_770_38

39. Enterochelin Esterase (Fe containing)
   Fe-enterobactin + 3 H2O → 3 2,3-dihydroxybenzoylserine + Iron (Fe3+) + 2 H+  (cytosol)
   Genes: k141_770_31

40. Enterochelin Esterase (Fe containing)
   Fe-enterobactin + H2O + H+ → 2-3-dihydroxybenzoylserine trimer-Fe-III  (cytosol)
   Genes: k141_770_31

41. Fe-enterobactin reduction (Fe(III)-unloading)
   FADH2 + 2 Fe-enterobactin → 2 Enterochelin + FAD + 2 Fe2+ + 2 H+  (cytosol)
   Genes: k141_770_31

42. Enterochelin Esterase, EC 3.1.1
   Enterochelin + 3 H2O → 3 2,3-dihydroxybenzoylserine + 2 H+  (cytosol)
   Genes: k141_770_31

43. Enterobactin hydrolase
   Enterochelin + H2O → 2-3-dihydroxybenzoylserine trimer  (cytosol)
   Genes: k141_770_31

44. Fe-enterobactin reduction (Fe(III)-unloading)
   2 Fe-enterobactin + Reduced FMN → 2 Enterochelin + 2 Fe2+ + FMN C17H19N4O9P + 2 H+  (cytosol)
   Genes: k141_770_31

45. Fe-enterobactin reduction (Fe(III)-unloading)
   2 Fe-enterobactin + Reduced riboflavin → 2 Enterochelin + 2 Fe2+ + 2 H+ + Riboflavin C17H20N4O6  (cytosol)
   Genes: k141_770_31

46. Fe-enterobactin reduction via nadph
   2 Fe-enterobactin + NADPH → 2 Enterochelin + 2 Fe2+ + H+ + NADP+  (cytosol)
   Genes: k141_1067_90

47. Enterochelin transport (secretion periplasm)
   Enterochelin [periplasm] + H+ [periplasm] → Enterochelin [extracellular space] + H+ [cytosol]
   Genes: k141_1067_13

48. Ferroxamine transport via ABC system (periplasm)
   ATP [cytosol] + Generic ferrioxamine-Fe-III [periplasm] + H2O [cytosol] → ADP [cytosol] + Generic ferrioxamine-Fe-III [cytosol] + H+ [cytosol] + Phosphate [cytosol]
   Genes: k141_345_48 or (k141_345_46 and k141_345_47 and k141_345_48) or (k141_965_20 and k141_965_21 and k141_965_22)

49. Ferroxamine reductase
   FADH2 + 2 Generic ferrioxamine-Fe-III → FAD + 2 Fe2+ + 2 Ferroxamine minus Fe(3) + 2 H+  (cytosol)
   Genes: k141_813_43 or k141_832_24

50. Ferroxamine (minus Fe3) secretion (to periplasm)
   Ferroxamine minus Fe(3) [cytosol] + H+ [periplasm] → Ferroxamine minus Fe(3) [periplasm] + H+ [cytosol]

51. Ferroxamine (minus Fe3) secretion (to extracellular)
   Ferroxamine minus Fe(3) [periplasm] + H+ [periplasm] → Ferroxamine minus Fe(3) [extracellular space] + H+ [cytosol]

52. Ferroxamine reductase
   2 Generic ferrioxamine-Fe-III + Reduced FMN → 2 Fe2+ + 2 Ferroxamine minus Fe(3) + FMN C17H19N4O9P + 2 H+  (cytosol)
   Genes: k141_813_43 or k141_832_24

53. Ferroxamine reductase
   2 Generic ferrioxamine-Fe-III + Reduced riboflavin → 2 Fe2+ + 2 Ferroxamine minus Fe(3) + 2 H+ + Riboflavin C17H20N4O6  (cytosol)
   Genes: k141_813_43 or k141_832_24

54. Mercury (Hg+2) ABC transporter (periplasm)
   ATP [cytosol] + H2O [cytosol] + Mercury charged 2 [cytosol] → ADP [cytosol] + H+ [cytosol] + Mercury charged 2 [periplasm] + Phosphate [cytosol]
   Genes: k141_249_36

55. Mercury (Hg+2) transport out via proton antiport (periplasm)
   H+ [periplasm] + Mercury charged 2 [cytosol] → H+ [cytosol] + Mercury charged 2 [periplasm]
   Genes: k141_247_41

56. Magnesium (+2) transport in via diffusion
   Magnesium [periplasm] → Magnesium [cytosol]
   Genes: k141_61_300 or k141_832_48 or k141_949_217

57. Magnesium (Mg+2) ABC transporter (ubtake, periplasm), EC 3.6.3.2
   ATP [cytosol] + H2O [cytosol] + Magnesium [periplasm] → ADP [cytosol] + H+ [cytosol] + Magnesium [cytosol] + Phosphate [cytosol]
   Genes: k141_807_61 or k141_949_217 or k141_949_435

58. Molybdate transport via ABC system (periplasm), EC 3.6.3.29
   ATP [cytosol] + H2O [cytosol] + Molybdate [periplasm] → ADP [cytosol] + H+ [cytosol] + Molybdate [cytosol] + Phosphate [cytosol]
   Genes: k141_12_19 or (k141_12_18 and k141_12_19) or (k141_12_18 and k141_12_19 and k141_12_20) or (k141_949_27 and k141_949_28 and k141_949_29) or (k141_247_39 and k141_949_27 and k141_949_28 and k141_949_29) or (k141_949_26 and k141_949_27 and k141_949_28 and k141_949_29)

59. Nitrious oxide transport (diffusion)
   Nitrous oxide [periplasm] ⇌ Nitrous oxide [cytosol]
   Genes: none (spontaneous)

60. Sodium proton antiporter (H:NA is 1.5) (periplasm)
   3 H+ [periplasm] + 2 Sodium [cytosol] → 3 H+ [cytosol] + 2 Sodium [periplasm]
   Genes: k141_45_188

61. Sodium proton antiporter (H:NA is 2) (periplasm)
   2 H+ [periplasm] + Sodium [cytosol] → 2 H+ [cytosol] + Sodium [periplasm]
   Genes: k141_345_165

62. Sodium transport out via proton antiport (cytoplasm to periplasm)
   H+ [periplasm] + Sodium [cytosol] → H+ [cytosol] + Sodium [periplasm]
   Genes: k141_449_16 or k141_45_193 or k141_524_13 or k141_576_153 or k141_806_1

63. Ammonia reversible transport (periplasm)
   Ammonium [periplasm] ⇌ Ammonium [cytosol]
   Genes: k141_576_187 (can also be spontaneous)

64. NO transport (diffusion)
   Nitric oxide [periplasm] ⇌ Nitric oxide [cytosol]
   Genes: none (spontaneous)

65. O2 transport via diffusion (periplasm)
   O2 [periplasm] ⇌ O2 [cytosol]
   Genes: none (spontaneous)

66. Phosphate reversible transport via symport (periplasm)
   H+ [periplasm] + Phosphate [periplasm] → H+ [cytosol] + Phosphate [cytosol]
   Genes: k141_598_20

67. Phosphate export via facillated diffusion (periplasm)
   Phosphate [cytosol] → Phosphate [periplasm]
   Genes: k141_1039_3

68. Phosphate transport via ABC system (uptake, periplasm), EC 3.6.3.27
   ATP [cytosol] + H2O [cytosol] + Phosphate [periplasm] → ADP [cytosol] + H+ [cytosol] + 2 Phosphate [cytosol]
   Genes: (k141_832_244 and k141_832_245 and k141_832_246) or (k141_832_244 and k141_832_245 and k141_832_246 and k141_832_247)

69. Salmochelin s2 Fe III import
   H+ [periplasm] + Salmochelin-S2-Fe-III [extracellular space] → H+ [cytosol] + Salmochelin-S2-Fe-III [periplasm]
   Genes: k141_449_60

70. Salmochelin s2 Fe III transport via ABC system periplasm
   ATP [cytosol] + H2O [cytosol] + Salmochelin-S2-Fe-III [periplasm] → ADP [cytosol] + H+ [cytosol] + Phosphate [cytosol] + Salmochelin-S2-Fe-III [cytosol]
   Genes: k141_770_34 and k141_770_35 and k141_770_36 and k141_770_38

71. Salmochelin s2 Fe III reduction and offloading
   FADH2 + 2 Salmochelin-S2-Fe-III → FAD + 2 Fe2+ + 4 H+ + 2 Salmochelin-S2  (cytosol)

72. Salmochelin s2 hydrolase
   H2O + Salmochelin-S2 → Salmochelin-S1 + Salmochelin-SX  (cytosol)

73. Salmochelin s1 hydrolase
   H2O + Salmochelin-S1 → 2,3-dihydroxybenzoylserine + Salmochelin-SX + H+  (cytosol)

74. Salmochelin S4 Fe III transport via ABC system periplasm
   ATP [cytosol] + H2O [cytosol] + Salmochelin-S4-Fe-III [periplasm] → ADP [cytosol] + H+ [cytosol] + Phosphate [cytosol] + Salmochelin-S4-Fe-III [cytosol]
   Genes: k141_770_34 and k141_770_35 and k141_770_36 and k141_770_38

75. Salmochelin S4 Fe III reduction Fe III unloading
   FADH2 + 2 Salmochelin-S4-Fe-III → FAD + 2 Fe2+ + 4 H+ + 2 Salmochelin-S4  (cytosol)

76. Salmochelin S4 transport secretion periplasm
   H+ [periplasm] + Salmochelin-S4 [periplasm] → H+ [cytosol] + Salmochelin-S4 [extracellular space]

77. Selenite transport via diffusion, cytosol
   Selenite [extracellular space] ⇌ Selenite [cytosol]

78. Selenatenate transport via ABC system (periplasm)
   ATP [cytosol] + H2O [cytosol] + Selenate [periplasm] → ADP [cytosol] + H+ [cytosol] + Phosphate [cytosol] + Selenate [cytosol]
   Genes: (k141_247_39 and k141_949_27 and k141_949_29) or (k141_597_48 and k141_597_49 and k141_597_50) or (k141_965_50 and k141_965_52 and k141_965_53) or (k141_247_39 and k141_949_27 and k141_949_28 and k141_949_29) or (k141_949_26 and k141_949_27 and k141_949_28 and k141_949_29)

79. Selenate reductase
   Menaquinol 8 + Selenate → H2O + Menaquinone 8 + Selenite  (cytosol)
   Genes: (k141_61_325 and k141_711_127) or (k141_61_324 and k141_61_325 and k141_711_127) or (k141_61_324 and k141_711_127 and k141_949_597)

80. Selenate transport via proton symport (periplasm)
   2 H+ [periplasm] + Selenate [periplasm] → 2 H+ [cytosol] + Selenate [cytosol]
   Genes: k141_949_26 and k141_949_27 and k141_949_28 and k141_949_29

81. Selenite ABC transporter (periplasm)
   ATP [cytosol] + H2O [cytosol] + Selenite [periplasm] → ADP [cytosol] + H+ [cytosol] + Phosphate [cytosol] + Selenite [cytosol]
   Genes: (k141_247_39 and k141_949_27 and k141_949_28 and k141_949_29) or (k141_949_26 and k141_949_27 and k141_949_28 and k141_949_29)

82. Selenite transport via proton symport (periplasm)
   H+ [periplasm] + Selenite [periplasm] → H+ [cytosol] + Selenite [cytosol]
   Genes: k141_949_26 and k141_949_27 and k141_949_28 and k141_949_29

83. Sulfate transport in via proton symport (periplasm to cytoplasm)
   H+ [periplasm] + Sulfate [periplasm] → H+ [cytosol] + Sulfate [cytosol]
   Genes: k141_449_6 or k141_949_36

84. Sulfate transport via ABC system (periplasm), EC 3.6.3.25
   ATP [cytosol] + H2O [cytosol] + Sulfate [periplasm] → ADP [cytosol] + H+ [cytosol] + Phosphate [cytosol] + Sulfate [cytosol]
   Genes: (k141_12_18 and k141_12_19 and k141_12_20) or (k141_949_27 and k141_949_28 and k141_949_29) or (k141_247_39 and k141_949_27 and k141_949_28 and k141_949_29) or (k141_949_26 and k141_949_27 and k141_949_28 and k141_949_29)

85. Thiosulfate transport via ABC system (periplasm), EC 3.6.3.25
   ATP [cytosol] + H2O [cytosol] + Thiosulfate [periplasm] → ADP [cytosol] + H+ [cytosol] + Phosphate [cytosol] + Thiosulfate [cytosol]
   Genes: (k141_949_27 and k141_949_28 and k141_949_29) or (k141_247_39 and k141_949_27 and k141_949_28 and k141_949_29) or (k141_949_26 and k141_949_27 and k141_949_28 and k141_949_29)

86. Cadmium (Cd+2) ABC transporter (periplasm), EC 3.6.3.3, 3.6.3.46
   ATP [cytosol] + Cadmium [cytosol] + H2O [cytosol] → ADP [cytosol] + Cadmium [periplasm] + H+ [cytosol] + Phosphate [cytosol]
   Genes: k141_249_36

87. Cadmium (+2) transport in via permease (no H+)
   Cadmium [periplasm] → Cadmium [cytosol]
   Genes: k141_1067_17

88. Cadmium (Cd+2) transport out via proton antiport (periplasm)
   Cadmium [cytosol] + H+ [periplasm] → Cadmium [periplasm] + H+ [cytosol]
   Genes: k141_12_31 or k141_247_41

89. Chloride transport out via proton antiport (2:1) (periplasm)
   2 Chloride [cytosol] + H+ [periplasm] → 2 Chloride [periplasm] + H+ [cytosol]
   Genes: k141_345_44 or k141_711_116

90. Chloride ion transport in via diffusion (periplasm)
   Chloride [periplasm] → Chloride [cytosol]
   Genes: k141_711_116

91. Cobalt (Co+2) ABC transporter (periplasm)
   ATP [cytosol] + Co2+ [cytosol] + H2O [cytosol] → ADP [cytosol] + Co2+ [periplasm] + H+ [cytosol] + Phosphate [cytosol]
   Genes: k141_249_36 or (k141_949_589 and k141_965_44)

92. Cobalt transport in via permease (no H+)
   Co2+ [periplasm] → Co2+ [cytosol]
   Genes: k141_1067_17 or k141_61_300 or k141_832_48

93. Cobalt (Co+2) transport out via proton antiport (periplasm)
   Co2+ [cytosol] + H+ [periplasm] → Co2+ [periplasm] + H+ [cytosol]
   Genes: k141_12_31 or k141_247_41

94. Cobalt II transport via ABC system periplasm I
   ATP [cytosol] + Co2+ [periplasm] + H2O [cytosol] → ADP [cytosol] + Co2+ [cytosol] + H+ [cytosol] + Phosphate [cytosol]
   Genes: k141_949_589 and k141_965_44

95. Potassium ABC transporter (periplasm), EC 3.6.3.10, 3.6.3.12
   ATP [cytosol] + H2O [cytosol] + Potassium [periplasm] → ADP [cytosol] + H+ [cytosol] + Potassium [cytosol] + Phosphate [cytosol]
   Genes: (k141_12_64 and k141_12_65 and k141_12_66) or (k141_12_64 and k141_12_65 and k141_12_67)

96. Potassium transport out via proton antiport (periplasm)
   H+ [periplasm] + Potassium [cytosol] → H+ [cytosol] + Potassium [periplasm]
   Genes: k141_345_151 or k141_449_16 or k141_45_193 or k141_524_13 or k141_576_153 or k141_806_1 or k141_949_179

97. Potassium transport in via proton symport (periplasm)
   H+ [periplasm] + Potassium [periplasm] → H+ [cytosol] + Potassium [cytosol]
   Genes: k141_335_11 or k141_449_51 or k141_832_266 or (k141_335_11 and k141_385_51) or (k141_335_11 and k141_449_105) or (k141_335_11 and k141_385_51 and k141_449_105)

98. Manganese (Mn+2) transport out via proton antiport (periplasm)
   H+ [periplasm] + Manganese [cytosol] → H+ [cytosol] + Manganese [periplasm]
   Genes: k141_12_31 or k141_247_41

99. Manganese transport in via permease (no H+)
   Manganese [periplasm] → Manganese [cytosol]
   Genes: k141_1067_17

100. Manganese Mn2 transport via ABC system periplasm, EC 3.6.3.35
   ATP [cytosol] + H2O [cytosol] + Manganese [periplasm] → ADP [cytosol] + H+ [cytosol] + Manganese [cytosol] + Phosphate [cytosol]
   Genes: k141_45_50 or (k141_45_49 and k141_576_4 and k141_601_181) or (k141_576_3 and k141_576_4 and k141_576_5) or (k141_576_2 and k141_576_3 and k141_576_4 and k141_576_5)

101. Nickle (Ni+2) ABC transporter (periplasm), EC 3.6.3.24
   ATP [cytosol] + H2O [cytosol] + Nickel [cytosol] → ADP [cytosol] + H+ [cytosol] + Nickel [periplasm] + Phosphate [cytosol]
   Genes: k141_249_36 or k141_949_216

102. Nickel (+2) transport in via permease (no H+)
   Nickel [periplasm] → Nickel [cytosol]
   Genes: k141_601_166 or k141_61_300 or k141_832_48

103. Nickle (Ni+2) transport out via proton antiport (periplasm)
   H+ [periplasm] + Nickel [cytosol] → H+ [cytosol] + Nickel [periplasm]
   Genes: k141_12_31 or k141_247_41

104. Nickel transport via ABC system (uptake, periplasm), EC 3.6.3.24
   ATP [cytosol] + H2O [cytosol] + Nickel [periplasm] → ADP [cytosol] + H+ [cytosol] + Nickel [cytosol] + Phosphate [cytosol]
   Genes: k141_1001_42 or k141_807_61 or k141_965_23 or (k141_949_589 and k141_965_44) or (k141_1001_55 and k141_1001_56 and k141_61_107 and k141_813_18) or (k141_1001_56 and k141_524_15 and k141_61_107 and k141_832_7) or (k141_1001_56 and k141_524_15 and k141_832_5 and k141_832_7) or (k141_1001_56 and k141_61_107 and k141_61_209 and k141_949_216)

105. Nitrite transport in via proton symport, reversible (periplasm)
   H+ [periplasm] + Nitrite [periplasm] → H+ [cytosol] + Nitrite [cytosol]
   Genes: k141_449_31 or k141_949_114 or k141_965_81

106. Nitrate transport in via nitrite antiport (periplasm)
   Nitrite [cytosol] + Nitrate [periplasm] → Nitrite [periplasm] + Nitrate [cytosol]
   Genes: k141_449_31 or k141_61_79

107. Zinc (Zn+2) ABC transporter, efflux (periplasm), EC 3.6.3.5
   ATP [cytosol] + H2O [cytosol] + Zinc [cytosol] → ADP [cytosol] + H+ [cytosol] + Phosphate [cytosol] + Zinc [periplasm]
   Genes: k141_249_36

108. Zinc transport in via permease (no H+)
   Zinc [periplasm] → Zinc [cytosol]
   Genes: k141_1067_17

109. Zinc (Zn+2) transport out via proton antiport (periplasm)
   H+ [periplasm] + Zinc [cytosol] → H+ [cytosol] + Zinc [periplasm]
   Genes: k141_12_31 or k141_247_41

110. Zinc (Zn+2) transport via ABC system (periplasm), EC 3.6.3.5
   ATP [cytosol] + H2O [cytosol] + Zinc [periplasm] → ADP [cytosol] + H+ [cytosol] + Phosphate [cytosol] + Zinc [cytosol]
   Genes: k141_45_50 or (k141_45_49 and k141_45_51) or (k141_576_4 and k141_601_180) or (k141_45_49 and k141_45_50 and k141_45_51) or (k141_45_49 and k141_576_4 and k141_601_181)

Genes: k141_193_17, k141_575_3, k141_449_16, k141_602_95, k141_249_36, k141_12_31, k141_247_41, k141_1067_17, k141_345_44, k141_711_116, k141_949_589, k141_965_44, k141_61_300, k141_832_48, k141_345_75, k141_576_148, k141_814_211, k141_770_34, k141_770_35, k141_770_36, k141_770_38, k141_449_58, k141_449_60, k141_534_21, k141_534_22, k141_770_30, k141_949_310, k141_770_31, k141_61_58, k141_965_51, k141_249_85, k141_576_2, k141_576_3, k141_576_4, k141_576_5, k141_949_48, k141_1067_90, k141_345_48, k141_814_261, k141_345_46, k141_345_47, k141_965_20, k141_965_21, k141_965_22, k141_576_108, k141_345_132, k141_1067_13, k141_813_43, k141_832_24, k141_31_5, k141_335_44, k141_12_64, k141_12_65, k141_12_66, k141_12_67, k141_335_11, k141_449_51, k141_832_266, k141_385_51, k141_449_105, k141_345_151, k141_45_193, k141_524_13, k141_576_153, k141_806_1, k141_949_179, k141_949_217, k141_807_61, k141_949_435, k141_45_50, k141_45_49, k141_601_181, k141_12_19, k141_12_18, k141_12_20, k141_949_27, k141_949_28, k141_949_29, k141_247_39, k141_949_26, k141_45_188, k141_345_165, k141_576_187, k141_949_216, k141_601_166, k141_1001_42, k141_965_23, k141_1001_55, k141_1001_56, k141_61_107, k141_813_18, k141_524_15, k141_832_7, k141_832_5, k141_61_209, k141_449_31, k141_949_114, k141_965_81, k141_61_79, k141_598_20, k141_1039_3, k141_832_244, k141_832_245, k141_832_246, k141_832_247, k141_61_325, k141_711_127, k141_61_324, k141_949_597, k141_597_48, k141_597_49, k141_597_50, k141_965_50, k141_965_52, k141_965_53, k141_449_6, k141_949_36, k141_45_51, k141_601_180

Subsystem: Inorganic Ion Transport and Metabolism